One subsystem of SRR9220139.asm1 (Gibbons-Lab/2021_microbiome_course_data), a genome-scale metabolic model of an organism or community that the file does not name: 4 reactions and 6 genes.
The model file names no subsystems; reactions are grouped by the subsystem or pathway that their identifiers have in BiGG, VMH, KEGG or MetaCyc, so a group may be only a fragment of its pathway.

1. Selenate adenylyltransferase, EC 2.7.7.4
   ATP + H+ + Selenate => Adenylylselenate + Diphosphate  (cytosol)
   Genes: k141_48_96 or (k141_48_97 and k141_48_98)
   MetaNetX MNXR104310

2. Adenylyl-selenate kinase, EC 2.7.1.25
   Adenylylselenate + ATP => 3'-Phosphoadenylylselenate + ADP + H+  (cytosol)
   Genes: k141_48_96 or (k141_48_97 and k141_48_98)
   MetaNetX MNXR95491

3. O3-Acetyl-L-serine acetate-lyase (adding hydrogen sulfide), cytosol, EC 2.5.1.47
   O-Acetyl-L-serine + Selenide => Acetate + Selenocysteine  (cytosol)
   Genes: k141_219_12 or k141_219_18
   KEGG R03601; MetaNetX MNXR95414

4. Selenocysteine lyase (nadph)
   NADPH + Selenocysteine => L-Alanine + NADP+ + Selenide  (cytosol)
   Genes: k141_233_16
   MetaNetX MNXR104313

Subsystem: Selenoamino acid metabolism